Pathway: Biosynthesis of secondary metabolites - Lactiplantibacillus plantarum 16 (part 2 of 2)
KEGG pathway lpz01110
Organism: Lactiplantibacillus plantarum 16 (Prokaryotes > Bacteria > Bacilli > Lactiplantibacillus)
Derived from the reference map by orthology, which does not show that the pathway is active here.

[Further reactions]
  Pyruvate <=> Acetyl-CoA. Pyruvate + CoA + NAD+ <=> Acetyl-CoA + CO2 + NADH + H+ (R00209, EC 1.2.1.104). Catalysed by pyruvate dehydrogenase E1 component subunit alpha: Lp16_1683; pyruvate dehydrogenase E1 component subunit beta: Lp16_1682; dihydrolipoyl dehydrogenase: Lp16_1680; pyruvate dehydrogenase E2 component (dihydrolipoyllysine-residue acetyltransferase): Lp16_1681.
  L-Tyrosine <=> 3-(4-Hydroxyphenyl)pyruvate. L-Tyrosine + 2-Oxoglutarate <=> 3-(4-Hydroxyphenyl)pyruvate + L-Glutamate (R00734, EC 2.6.1.9). Catalysed by histidinol-phosphate aminotransferase: Lp16_2024.
  Dimethylallyl diphosphate <=> tRNA containing 6-isopentenyladenosine. Dimethylallyl diphosphate + tRNA adenine <=> Diphosphate + tRNA containing 6-isopentenyladenosine (R01122, EC 2.5.1.75). Catalysed by tRNA dimethylallyltransferase: Lp16_1199.
  Menaquinone <=> Menaquinol. Menaquinone + H+ + NADH <=> Menaquinol + NAD+ (R02964, EC 1.6.5.2). Catalysed by NAD(P)H dehydrogenase (quinone): Lp16_2541.
  Phylloquinol <=> Phylloquinone. Phylloquinone + NADH + H+ <=> Phylloquinol + NAD+ (R03816, EC 1.6.5.2). Catalysed by NAD(P)H dehydrogenase (quinone): Lp16_2541.
  (S)-2-Acetolactate <=> (R)-Acetoin. (S)-2-Acetolactate <=> (R)-Acetoin + CO2 (R02948, EC 4.1.1.5). Catalysed by acetolactate decarboxylase: Lp16_1575.
  2-Oxoglutarate <=> Succinyl-CoA. 2-Oxoglutarate + CoA + NAD+ <=> Succinyl-CoA + CO2 + NADH + H+ (R08549, EC 1.2.1.105). Catalysed by dihydrolipoyl dehydrogenase: Lp16_1680.
  L-Glutamate <=> L-Glutamyl 5-phosphate. ATP + L-Glutamate <=> ADP + L-Glutamyl 5-phosphate (R00239, EC 2.7.2.11). Catalysed by glutamate 5-kinase: Lp16_0014.
  L-Glutamate <=> N-Acetyl-L-glutamate. Acetyl-CoA + L-Glutamate <=> CoA + N-Acetyl-L-glutamate (R00259, EC 2.3.1.1). Catalysed by glutamate N-acetyltransferase / amino-acid N-acetyltransferase: Lp16_0460.
  N-Acetyl-L-glutamate <=> N-Acetyl-L-glutamate 5-phosphate. ATP + N-Acetyl-L-glutamate <=> ADP + N-Acetyl-L-glutamate 5-phosphate (R02649, EC 2.7.2.8). Catalysed by acetylglutamate kinase: Lp16_0461.
  3-Phospho-D-glycerate <=> 3-Phospho-D-glyceroyl phosphate. ATP + 3-Phospho-D-glycerate <=> ADP + 3-Phospho-D-glyceroyl phosphate (R01512, EC 2.7.2.3). Catalysed by phosphoglycerate kinase: Lp16_0625.
  3-Phospho-D-glycerate <=> 3-Phosphonooxypyruvate. 3-Phospho-D-glycerate + NAD+ <=> 3-Phosphonooxypyruvate + NADH + H+ (R01513, EC 1.1.1.95). Catalysed by D-3-phosphoglycerate dehydrogenase / 2-oxoglutarate reductase: Lp16_0184.
  L-Serine <=> Pyruvate. L-Serine <=> Pyruvate + Ammonia (R00220, EC 4.3.1.17). Catalysed by L-serine dehydratase: Lp16_0436, Lp16_0437.
  O-Phospho-L-serine <=> 3-Phosphonooxypyruvate. O-Phospho-L-serine + 2-Oxoglutarate <=> 3-Phosphonooxypyruvate + L-Glutamate (R04173, EC 2.6.1.52). Catalysed by phosphoserine aminotransferase: Lp16_0185.
  L-Cystathionine <=> L-Homocysteine. L-Cystathionine + H2O <=> L-Homocysteine + Ammonia + Pyruvate (R01286, EC 4.4.1.13). Catalysed by cysteine-S-conjugate beta-lyase: Lp16_0225; cysteine-S-conjugate beta-lyase: Lp16_2168, Lp16_2276.
  L-Homocysteine <=> L-Methionine. 5-Methyltetrahydrofolate + L-Homocysteine <=> Tetrahydrofolate + L-Methionine (R00946, EC 2.1.1.13). Catalysed by methionine synthase / methylenetetrahydrofolate reductase (NADH): Lp16_1054.
  2-Oxo-5-methylthiopentanoic acid <=> Homomethionine. 2-Oxo-5-methylthiopentanoic acid + L-Amino acid <=> Homomethionine + 2-Oxo acid (R08622, EC 2.6.1.-). Catalysed by branched-chain amino acid aminotransferase: Lp16_1878.
  L-Homocysteine <=> L-Methionine. 5-Methyltetrahydropteroyltri-L-glutamate + L-Homocysteine <=> Tetrahydropteroyltri-L-glutamate + L-Methionine (R04405, EC 2.1.1.14). Catalysed by 5-methyltetrahydropteroyltriglutamate--homocysteine methyltransferase: Lp16_1055.
  L-Homocysteine <=> L-Methionine. S-Methyl-L-methionine + L-Homocysteine <=> 2 L-Methionine (R11063, EC 2.1.1.10). Catalysed by homocysteine S-methyltransferase: Lp16_1002.
  D-Glycerate <=> 2-Phospho-D-glycerate. D-Glycerate + ATP <=> 2-Phospho-D-glycerate + ADP (R08572, EC 2.7.1.165). Catalysed by glycerate 2-kinase: Lp16_2571.
  2-Phospho-D-glycerate <=> Phosphoenolpyruvate. 2-Phospho-D-glycerate <=> Phosphoenolpyruvate + H2O (R00658, EC 4.2.1.11). Catalysed by enolase 1/2/3: Lp16_0627, Lp16_1488.
  2-Phospho-D-glycerate <=> 3-Phospho-D-glycerate (R01518, EC 5.4.2.11). Catalysed by 2,3-bisphosphoglycerate-dependent phosphoglycerate mutase: Lp16_0518, Lp16_2492.
  Ammonia <=> L-Glutamine. L-Glutamine + H2O <=> L-Glutamate + Ammonia (R00256, EC 3.5.1.2, 6.3.5.5). Catalysed by carbamoyl-phosphate synthase large subunit: Lp16_0457, Lp16_1376, Lp16_2125; carbamoyl-phosphate synthase small subunit: Lp16_0458, Lp16_1375, Lp16_2126; phosphoribosylformylglycinamidine synthase subunit PurQ / glutaminase: Lp16_2144.
  L-Proline <=> (S)-1-Pyrroline-5-carboxylate. L-Proline + NAD+ <=> (S)-1-Pyrroline-5-carboxylate + NADH + H+ (R01248, EC 1.5.1.2). Catalysed by pyrroline-5-carboxylate reductase: Lp16_0490.
  L-Proline <=> (S)-1-Pyrroline-5-carboxylate. L-Proline + NADP+ <=> (S)-1-Pyrroline-5-carboxylate + NADPH + H+ (R01251, EC 1.5.1.2). Catalysed by pyrroline-5-carboxylate reductase: Lp16_0490.
  ATP + Glycerol <=> ADP + sn-Glycerol 3-phosphate (R00847, EC 2.7.1.30). Catalysed by glycerol kinase: Lp16_0329, Lp16_0662.
  ATP + Glycerone <=> ADP + Glycerone phosphate (R01011, EC 2.7.1.29). Catalysed by triose/dihydroxyacetone kinase / FAD-AMP lyase (cyclizing): Lp16_0150.
  Phosphatidate <=> CDP-diacylglycerol. CTP + Phosphatidate <=> Diphosphate + CDP-diacylglycerol (R01799, EC 2.7.7.41). Catalysed by phosphatidate cytidylyltransferase: Lp16_1593.
  Phosphatidate <=> 1-Acyl-sn-glycerol 3-phosphate. Phosphatidate + CoA <=> 1-Acyl-sn-glycerol 3-phosphate + Acyl-CoA (R02241, EC 2.3.1.51). Catalysed by 1-acyl-sn-glycerol-3-phosphate acyltransferase: Lp16_1603.
  1,2-Diacyl-sn-glycerol <=> Phosphatidate. ATP + 1,2-Diacyl-sn-glycerol <=> ADP + Phosphatidate (R02240, EC 2.7.1.107). Catalysed by diacylglycerol kinase (ATP): Lp16_0922.
  ADP <=> ATP. ATP + NDP <=> ADP + Nucleoside triphosphate (R00331, EC 2.7.4.6). Catalysed by nucleoside-diphosphate kinase: Lp16_0221.
  L-Glutamate 5-semialdehyde <=> L-Glutamyl 5-phosphate. L-Glutamate 5-semialdehyde + Orthophosphate + NADP+ <=> L-Glutamyl 5-phosphate + NADPH + H+ (R03313, EC 1.2.1.41). Catalysed by glutamate-5-semialdehyde dehydrogenase: Lp16_0015.
  N-Acetyl-L-glutamate 5-semialdehyde <=> N-Acetyl-L-glutamate 5-phosphate. N-Acetyl-L-glutamate 5-semialdehyde + Orthophosphate + NADP+ <=> N-Acetyl-L-glutamate 5-phosphate + NADPH + H+ (R03443, EC 1.2.1.38). Catalysed by N-acetyl-gamma-glutamyl-phosphate reductase: Lp16_0459.
  sn-Glycerol 3-phosphate <=> Glycerone phosphate. sn-Glycerol 3-phosphate + NAD+ <=> Glycerone phosphate + NADH + H+ (R00842, EC 1.1.1.94). Catalysed by glycerol-3-phosphate dehydrogenase (NAD(P)+): Lp16_0597.
  sn-Glycerol 3-phosphate <=> Glycerone phosphate. sn-Glycerol 3-phosphate + NADP+ <=> Glycerone phosphate + NADPH + H+ (R00844, EC 1.1.1.94). Catalysed by glycerol-3-phosphate dehydrogenase (NAD(P)+): Lp16_0597.
  sn-Glycerol 3-phosphate <=> Glycerone phosphate. sn-Glycerol 3-phosphate + Oxygen <=> Glycerone phosphate + Hydrogen peroxide (R00846, EC 1.1.3.21). Catalysed by alpha-glycerophosphate oxidase: Lp16_0330.
  sn-Glycerol 3-phosphate <=> 1-Acyl-sn-glycerol 3-phosphate. Acyl phosphate + sn-Glycerol 3-phosphate <=> 1-Acyl-sn-glycerol 3-phosphate + Orthophosphate (R12241, EC 2.3.1.275). Catalysed by acyl phosphate:glycerol-3-phosphate acyltransferase: Lp16_1423.
  D-Ribulose 5-phosphate <=> D-Xylulose 5-phosphate (R01529, EC 5.1.3.1). Catalysed by ribulose-phosphate 3-epimerase: Lp16_1240.
  2-Polyprenyl-6-methoxy-1,4-benzoquinone <=> 2-Polyprenyl-3-methyl-6-methoxy-1,4-benzoquinone. 2-Polyprenyl-6-methoxy-1,4-benzoquinone + S-Adenosyl-L-methionine <=> 2-Polyprenyl-3-methyl-6-methoxy-1,4-benzoquinone + S-Adenosyl-L-homocysteine (R08774). Catalysed by demethylmenaquinone methyltransferase / 2-methoxy-6-polyprenyl-1,4-benzoquinol methylase: Lp16_2687.
  D-Fructose 6-phosphate <=> D-Fructose 1,6-bisphosphate. ATP + D-Fructose 6-phosphate <=> ADP + D-Fructose 1,6-bisphosphate (R00756, EC 2.7.1.11). Catalysed by 6-phosphofructokinase 1: Lp16_1469.
  D-Fructose 1,6-bisphosphate <=> Glycerone phosphate + D-Glyceraldehyde 3-phosphate (R01068, EC 4.1.2.13). Catalysed by fructose-bisphosphate aldolase, class II: Lp16_0293.
  D-Glyceraldehyde 3-phosphate <=> Glycerone phosphate (R01015, EC 5.3.1.1). Catalysed by triosephosphate isomerase (TIM): Lp16_0626.
  D-Glyceraldehyde 3-phosphate <=> 3-Phospho-D-glyceroyl phosphate. D-Glyceraldehyde 3-phosphate + Orthophosphate + NAD+ <=> 3-Phospho-D-glyceroyl phosphate + NADH + H+ (R01061, EC 1.2.1.12). Catalysed by glyceraldehyde 3-phosphate dehydrogenase (phosphorylating): Lp16_0624.
  D-Glyceraldehyde 3-phosphate + D-Fructose 6-phosphate <=> D-Erythrose 4-phosphate + D-Xylulose 5-phosphate. D-Fructose 6-phosphate + D-Glyceraldehyde 3-phosphate <=> D-Erythrose 4-phosphate + D-Xylulose 5-phosphate (R01067, EC 2.2.1.1). Catalysed by transketolase: Lp16_0871, Lp16_2764.
  D-Glyceraldehyde 3-phosphate + Sedoheptulose 7-phosphate <=> D-Xylulose 5-phosphate + D-Ribose 5-phosphate. Sedoheptulose 7-phosphate + D-Glyceraldehyde 3-phosphate <=> D-Ribose 5-phosphate + D-Xylulose 5-phosphate (R01641, EC 2.2.1.1). Catalysed by transketolase: Lp16_0871, Lp16_2764.
  D-Ribose 5-phosphate <=> 5-Phospho-alpha-D-ribose 1-diphosphate. ATP + D-Ribose 5-phosphate <=> AMP + 5-Phospho-alpha-D-ribose 1-diphosphate (R01049, EC 2.7.6.1). Catalysed by ribose-phosphate pyrophosphokinase: Lp16_0423, Lp16_1692.
  D-Ribose 5-phosphate <=> D-Ribulose 5-phosphate (R01056, EC 5.3.1.6). Catalysed by ribose 5-phosphate isomerase A: Lp16_0315, Lp16_0521.
  D-Glyceraldehyde 3-phosphate + Sedoheptulose 7-phosphate <=> D-Erythrose 4-phosphate + D-Fructose 6-phosphate. Sedoheptulose 7-phosphate + D-Glyceraldehyde 3-phosphate <=> D-Erythrose 4-phosphate + D-Fructose 6-phosphate (R08575, EC 2.2.1.2). Catalysed by transaldolase: Lp16_2765.
  L-2-Aminoadipate <=> 2-Oxoadipate. L-2-Aminoadipate + 2-Oxoglutarate <=> 2-Oxoadipate + L-Glutamate (R01939, EC 2.6.1.39). Catalysed by 2-aminoadipate transaminase: Lp16_2524.
  2-Oxoadipate <=> Glutaryl-CoA. 2-Oxoadipate + CoA + NAD+ <=> Glutaryl-CoA + CO2 + NADH + H+ (R01933, EC 1.2.1.-). Catalysed by dihydrolipoyl dehydrogenase: Lp16_1680.
  Indole <=> L-Tryptophan. L-Serine + Indole <=> L-Tryptophan + H2O (R00674, EC 4.2.1.20). Catalysed by tryptophan synthase alpha chain: Lp16_1270; tryptophan synthase beta chain: Lp16_1269.
  2,3,4,5-Tetrahydrodipicolinate <=> N-Acetyl-L-2-amino-6-oxopimelate. 2,3,4,5-Tetrahydrodipicolinate + Acetyl-CoA + H2O <=> N-Acetyl-L-2-amino-6-oxopimelate + CoA (R04364, EC 2.3.1.89). Catalysed by tetrahydrodipicolinate N-acetyltransferase: Lp16_1779.
  Prephenate <=> 3-(4-Hydroxyphenyl)pyruvate. Prephenate + NAD+ <=> 3-(4-Hydroxyphenyl)pyruvate + CO2 + NADH + H+ (R01728, EC 1.3.1.12). Catalysed by prephenate dehydrogenase: Lp16_1579.
  (S)-Malate <=> Fumarate. (S)-Malate <=> Fumarate + H2O (R01082, EC 4.2.1.2). Catalysed by fumarate hydratase, class II: Lp16_0893.
  D-Glucose 1-phosphate <=> alpha-D-Glucose 6-phosphate (R00959, EC 5.4.2.2). Catalysed by phosphoglucomutase: Lp16_0604.
  alpha-D-Glucose 6-phosphate <=> beta-D-Glucose 6-phosphate (R02739, EC 5.3.1.9). Catalysed by glucose-6-phosphate isomerase: Lp16_1987.
  beta-D-Glucose 6-phosphate <=> D-Glucono-1,5-lactone 6-phosphate. beta-D-Glucose 6-phosphate + NADP+ <=> D-Glucono-1,5-lactone 6-phosphate + NADPH + H+ (R02736, EC 1.1.1.363, 1.1.1.49). Catalysed by glucose-6-phosphate 1-dehydrogenase: Lp16_2110.
  D-Glucono-1,5-lactone 6-phosphate <=> 6-Phospho-D-gluconate. D-Glucono-1,5-lactone 6-phosphate + H2O <=> 6-Phospho-D-gluconate (R02035, EC 3.1.1.31). Catalysed by 6-phosphogluconolactonase: Lp16_1735.
  6-Phospho-D-gluconate <=> D-Ribulose 5-phosphate. 6-Phospho-D-gluconate + NADP+ <=> D-Ribulose 5-phosphate + CO2 + NADPH + H+ (R01528, EC 1.1.1.44). Catalysed by 6-phosphogluconate dehydrogenase: Lp16_0966, Lp16_1167.
  6-Phospho-D-gluconate <=> D-Ribulose 5-phosphate. 6-Phospho-D-gluconate + NAD+ <=> D-Ribulose 5-phosphate + CO2 + NADH + H+ (R10221, EC 1.1.1.343). Catalysed by 6-phosphogluconate dehydrogenase: Lp16_0966, Lp16_1167.
  beta-D-Glucose 6-phosphate <=> D-Glucono-1,5-lactone 6-phosphate. beta-D-Glucose 6-phosphate + NAD+ <=> D-Glucono-1,5-lactone 6-phosphate + NADH + H+ (R10907, EC 1.1.1.363). Catalysed by glucose-6-phosphate 1-dehydrogenase: Lp16_2110.
  alpha-D-Glucose 6-phosphate <=> beta-D-Fructose 6-phosphate (R02740, EC 5.3.1.9). Catalysed by glucose-6-phosphate isomerase: Lp16_1987.
  alpha-D-Glucose 6-phosphate <=> D-Fructose 6-phosphate (R13199, EC 5.3.1.9). Catalysed by glucose-6-phosphate isomerase: Lp16_1987.
  D-Glucose 1-phosphate <=> D-Glucose 6-phosphate (R08639, EC 5.4.2.2). Catalysed by phosphoglucomutase: Lp16_0604.
  D-Glucose 6-phosphate <=> D-Glucose. ATP + D-Glucose <=> ADP + D-Glucose 6-phosphate (R00299, EC 2.7.1.2). Catalysed by glucokinase: Lp16_1194.
  D-Gluconic acid <=> 6-Phospho-D-gluconate. ATP + D-Gluconic acid <=> ADP + 6-Phospho-D-gluconate (R01737, EC 2.7.1.12). Catalysed by gluconokinase: Lp16_0965.
  D-Glucose 6-phosphate <=> D-Fructose 6-phosphate (R00771, EC 5.3.1.9). Catalysed by glucose-6-phosphate isomerase: Lp16_1987.
  1D-myo-Inositol 3-phosphate <=> myo-Inositol. 1D-myo-Inositol 3-phosphate + H2O <=> myo-Inositol + Orthophosphate (R01187, EC 3.1.3.25). Catalysed by myo-inositol-1(or 4)-monophosphatase: Lp16_1677.
  Starch <=> D-Glucose 1-phosphate. Starch + Orthophosphate <=> Amylose + D-Glucose 1-phosphate (R02111, EC 2.4.1.1). Catalysed by glycogen phosphorylase: Lp16_0022.
  Starch <=> Maltose + Dextrin. Starch <=> Dextrin + Maltose (R02112, EC 3.2.1.1, 3.2.1.133). Catalysed by alpha-amylase: Lp16_0162; cyclomaltodextrinase / maltogenic alpha-amylase / neopullulanase: Lp16_2173.
  Maltodextrin <=> Maltose. Maltodextrin + H2O <=> Maltose (R11262, EC 3.2.1.1, 3.2.1.133). Catalysed by alpha-amylase: Lp16_0162; cyclomaltodextrinase / maltogenic alpha-amylase / neopullulanase: Lp16_2173.
  alpha,alpha-Trehalose <=> D-Glucose. alpha,alpha-Trehalose + Orthophosphate <=> D-Glucose + beta-D-Glucose 1-phosphate (R02727, EC 2.4.1.64). Catalysed by alpha,alpha-trehalose phosphorylase: Lp16_2756.
  L-Homoserine <=> O-Succinyl-L-homoserine. Succinyl-CoA + L-Homoserine <=> CoA + O-Succinyl-L-homoserine (R01777, EC 2.3.1.46). Catalysed by homoserine O-succinyltransferase/O-acetyltransferase: Lp16_2016.
  O-Succinyl-L-homoserine <=> Succinate + L-Cystathionine. O-Succinyl-L-homoserine + L-Cysteine <=> L-Cystathionine + Succinate (R03260, EC 2.5.1.48). Catalysed by cystathionine gamma-synthase: Lp16_2079.
  Penicillin <=> 6-Aminopenicillanate. Penicillin + H2O <=> Carboxylate + 6-Aminopenicillanate (R02170, EC 3.5.1.11). Catalysed by penicillin V amidase: Lp16_0067, Lp16_2042, Lp16_2646.
  Penicillin <=> Penicilloic acid. Penicillin + H2O <=> Penicilloic acid (R06363, EC 3.5.2.6). Catalysed by beta-lactamase class A: Lp16_0422, Lp16_1841.
  Fe-coproporphyrin III <=> Coproporphyrin III. Fe-coproporphyrin III + 2 H+ <=> Coproporphyrin III + Fe2+ (R11329, EC 4.99.1.9). Catalysed by protoporphyrin/coproporphyrin ferrochelatase: Lp16_1000.
  Aminofructose 6-phosphate <=> Iminoerythrose 4-phosphate. Aminofructose 6-phosphate + D-Ribose 5-phosphate <=> Iminoerythrose 4-phosphate + Sedoheptulose 7-phosphate (R06590, EC 2.2.1.1). Catalysed by transketolase: Lp16_0871, Lp16_2764.
  AMP <=> ADP. ATP + AMP <=> 2 ADP (R00127, EC 2.7.4.3). Catalysed by adenylate kinase: Lp16_0850.
  IMP <=> 1-(5'-Phosphoribosyl)-5-formamido-4-imidazolecarboxamide. IMP + H2O <=> 1-(5'-Phosphoribosyl)-5-formamido-4-imidazolecarboxamide (R01127, EC 3.5.4.10). Catalysed by phosphoribosylaminoimidazolecarboxamide formyltransferase / IMP cyclohydrolase: Lp16_2139.
  IMP <=> Xanthosine 5'-phosphate. IMP + NAD+ + H2O <=> Xanthosine 5'-phosphate + NADH + H+ (R01130, EC 1.1.1.205). Catalysed by IMP dehydrogenase: Lp16_2512.
  Xanthosine 5'-phosphate <=> Xanthine. Xanthosine 5'-phosphate + Diphosphate <=> Xanthine + 5-Phospho-alpha-D-ribose 1-diphosphate (R02142, EC 2.4.2.22, 2.4.2.8). Catalysed by hypoxanthine phosphoribosyltransferase: Lp16_0476; xanthine phosphoribosyltransferase: Lp16_0913.
  L-Asparagine <=> L-Aspartate. ATP + L-Aspartate + Ammonia <=> AMP + Diphosphate + L-Asparagine (R00483, EC 6.3.1.1). Catalysed by aspartate--ammonia ligase: Lp16_0778.
  L-Asparagine <=> L-Aspartate. L-Asparagine + H2O <=> L-Aspartate + Ammonia (R00485, EC 3.5.1.1). Catalysed by L-asparaginase: Lp16_2155.
  Sulfate <=> Adenylyl sulfate. ATP + Sulfate <=> Diphosphate + Adenylyl sulfate (R00529, EC 2.7.7.4). Catalysed by sulfate adenylyltransferase: Lp16_1057.
  L-Asparagine <=> L-Aspartate. ATP + L-Aspartate + L-Glutamine + H2O <=> AMP + Diphosphate + L-Asparagine + L-Glutamate (R00578, EC 6.3.5.4). Catalysed by asparagine synthase (glutamine-hydrolysing): Lp16_0797, Lp16_2430.
  (S)-Lactate <=> Pyruvate. (S)-Lactate + NAD+ <=> Pyruvate + NADH + H+ (R00703, EC 1.1.1.27). Catalysed by L-lactate dehydrogenase: Lp16_0312, Lp16_0467, Lp16_0885, Lp16_0961, Lp16_1847.
  Ethanol <=> Acetaldehyde. Ethanol + NAD+ <=> Acetaldehyde + NADH + H+ (R00754, EC 1.1.1.1). Catalysed by alcohol dehydrogenase: Lp16_0081; acetaldehyde dehydrogenase / alcohol dehydrogenase: Lp16_0292, Lp16_2819.
  5-Phosphoribosylamine <=> 5-Phospho-alpha-D-ribose 1-diphosphate. 5-Phosphoribosylamine + Diphosphate + L-Glutamate <=> L-Glutamine + 5-Phospho-alpha-D-ribose 1-diphosphate + H2O (R01072, EC 2.4.2.14). Catalysed by amidophosphoribosyltransferase: Lp16_2142.
  L-Leucine <=> 4-Methyl-2-oxopentanoate. L-Leucine + 2-Oxoglutarate <=> 4-Methyl-2-oxopentanoate + L-Glutamate (R01090, EC 2.6.1.42). Catalysed by branched-chain amino acid aminotransferase: Lp16_1878.
  alpha-D-Glucose <=> beta-D-Glucose (R01602, EC 5.1.3.3). Catalysed by aldose 1-epimerase: Lp16_0657, Lp16_1331, Lp16_2730.
  beta-D-Glucose <=> beta-D-Glucose 6-phosphate. ATP + beta-D-Glucose <=> ADP + beta-D-Glucose 6-phosphate (R01600, EC 2.7.1.2). Catalysed by glucokinase: Lp16_1194.
  Apo-[acyl-carrier protein] <=> Acyl-carrier protein. CoA + Apo-[acyl-carrier protein] <=> Adenosine 3',5'-bisphosphate + Acyl-carrier protein (R01625, EC 2.7.8.7). Catalysed by holo-[acyl-carrier protein] synthase: Lp16_0450.
  alpha-D-Glucose <=> alpha-D-Glucose 6-phosphate. ATP + alpha-D-Glucose <=> ADP + alpha-D-Glucose 6-phosphate (R01786, EC 2.7.1.2). Catalysed by glucokinase: Lp16_1194.
  N-Acetylornithine <=> N-Acetyl-L-glutamate 5-semialdehyde. N-Acetylornithine + 2-Oxoglutarate <=> N-Acetyl-L-glutamate 5-semialdehyde + L-Glutamate (R02283, EC 2.6.1.11). Catalysed by acetylornithine/N-succinyldiaminopimelate aminotransferase: Lp16_0462.
  N6-Acetyl-LL-2,6-diaminoheptanedioate <=> LL-2,6-Diaminoheptanedioate. N6-Acetyl-LL-2,6-diaminoheptanedioate + H2O <=> Acetate + LL-2,6-Diaminoheptanedioate (R02733, EC 3.5.1.47). Catalysed by N-acetyldiaminopimelate deacetylase: Lp16_1778.
  5-Phosphoribosylamine <=> 5'-Phosphoribosylglycinamide. ATP + 5-Phosphoribosylamine + Glycine <=> ADP + Orthophosphate + 5'-Phosphoribosylglycinamide (R04144, EC 6.3.4.13). Catalysed by phosphoribosylamine---glycine ligase: Lp16_2138.
  5'-Phosphoribosylglycinamide <=> 5'-Phosphoribosyl-N-formylglycinamide. 10-Formyltetrahydrofolate + 5'-Phosphoribosylglycinamide <=> Tetrahydrofolate + 5'-Phosphoribosyl-N-formylglycinamide (R04325, EC 2.1.2.2). Catalysed by phosphoribosylglycinamide formyltransferase 1: Lp16_2140.
  5'-Phosphoribosyl-N-formylglycinamide <=> 2-(Formamido)-N1-(5'-phosphoribosyl)acetamidine. ATP + 5'-Phosphoribosyl-N-formylglycinamide + L-Glutamine + H2O <=> ADP + Orthophosphate + 2-(Formamido)-N1-(5'-phosphoribosyl)acetamidine + L-Glutamate (R04463, EC 6.3.5.3). Catalysed by phosphoribosylformylglycinamidine synthase subunit PurS: Lp16_2145; phosphoribosylformylglycinamidine synthase subunit PurQ / glutaminase: Lp16_2144; phosphoribosylformylglycinamidine synthase subunit PurL: Lp16_2143.
  2-(Formamido)-N1-(5'-phosphoribosyl)acetamidine <=> Aminoimidazole ribotide. ATP + 2-(Formamido)-N1-(5'-phosphoribosyl)acetamidine <=> ADP + Orthophosphate + Aminoimidazole ribotide (R04208, EC 6.3.3.1). Catalysed by phosphoribosylformylglycinamidine cyclo-ligase: Lp16_2141.
  Aminoimidazole ribotide <=> 5-Carboxyamino-1-(5-phospho-D-ribosyl)imidazole. ATP + Aminoimidazole ribotide + HCO3- <=> ADP + Orthophosphate + 5-Carboxyamino-1-(5-phospho-D-ribosyl)imidazole (R07404, EC 6.3.4.18). Catalysed by 5-(carboxyamino)imidazole ribonucleotide synthase: Lp16_0915, Lp16_2147.
  5-Carboxyamino-1-(5-phospho-D-ribosyl)imidazole <=> 1-(5-Phospho-D-ribosyl)-5-amino-4-imidazolecarboxylate (R07405, EC 5.4.99.18). Catalysed by 5-(carboxyamino)imidazole ribonucleotide mutase: Lp16_2148.
  1-(5-Phospho-D-ribosyl)-5-amino-4-imidazolecarboxylate <=> 1-(5'-Phosphoribosyl)-5-amino-4-(N-succinocarboxamide)-imidazole. ATP + 1-(5-Phospho-D-ribosyl)-5-amino-4-imidazolecarboxylate + L-Aspartate <=> ADP + Orthophosphate + 1-(5'-Phosphoribosyl)-5-amino-4-(N-succinocarboxamide)-imidazole (R04591, EC 6.3.2.6). Catalysed by phosphoribosylaminoimidazole-succinocarboxamide synthase: Lp16_2146.
  1-(5'-Phosphoribosyl)-5-amino-4-(N-succinocarboxamide)-imidazole <=> 1-(5'-Phosphoribosyl)-5-amino-4-imidazolecarboxamide. 1-(5'-Phosphoribosyl)-5-amino-4-(N-succinocarboxamide)-imidazole <=> Fumarate + 1-(5'-Phosphoribosyl)-5-amino-4-imidazolecarboxamide (R04559, EC 4.3.2.2). Catalysed by adenylosuccinate lyase: Lp16_2574.
  1-(5'-Phosphoribosyl)-5-amino-4-imidazolecarboxamide <=> 1-(5'-Phosphoribosyl)-5-formamido-4-imidazolecarboxamide. 10-Formyltetrahydrofolate + 1-(5'-Phosphoribosyl)-5-amino-4-imidazolecarboxamide <=> Tetrahydrofolate + 1-(5'-Phosphoribosyl)-5-formamido-4-imidazolecarboxamide (R04560, EC 2.1.2.3). Catalysed by phosphoribosylaminoimidazolecarboxamide formyltransferase / IMP cyclohydrolase: Lp16_2139.
  N6-Acetyl-LL-2,6-diaminoheptanedioate <=> N-Acetyl-L-2-amino-6-oxopimelate. N6-Acetyl-LL-2,6-diaminoheptanedioate + 2-Oxoglutarate <=> N-Acetyl-L-2-amino-6-oxopimelate + L-Glutamate (R04467, EC 2.6.1.-). Catalysed by aminotransferase: Lp16_0696, Lp16_0989, Lp16_2112.
  2-Octaprenyl-6-methoxy-1,4-benzoquinone <=> 2-Octaprenyl-3-methyl-6-methoxy-1,4-benzoquinone. 2-Octaprenyl-6-methoxy-1,4-benzoquinone + S-Adenosyl-L-methionine <=> 2-Octaprenyl-3-methyl-6-methoxy-1,4-benzoquinone + S-Adenosyl-L-homocysteine (R04990). Catalysed by demethylmenaquinone methyltransferase / 2-methoxy-6-polyprenyl-1,4-benzoquinol methylase: Lp16_2687.
  Links Sinigrin and Sinigrin-6-phosphate. Sinigrin + Protein N(pi)-phospho-L-histidine <=> Sinigrin-6-phosphate + Protein histidine (R13791, EC 2.7.1.-). Catalysed by beta-glucoside PTS system EIICBA component: Lp16_0233, Lp16_0234, Lp16_0706, Lp16_2551, Lp16_2749, Lp16_2753.
  UDP-glucose <=> D-Glucose 1-phosphate. UTP + D-Glucose 1-phosphate <=> Diphosphate + UDP-glucose (R00289, EC 2.7.7.9). Catalysed by UTP--glucose-1-phosphate uridylyltransferase: Lp16_0598.
  D-Fructose <=> D-Fructose 6-phosphate. ATP + D-Fructose <=> ADP + D-Fructose 6-phosphate (R00760, EC 2.7.1.4). Catalysed by fructokinase: Lp16_0167, Lp16_2543.
  Sucrose <=> D-Fructose. Sucrose + H2O <=> D-Fructose + D-Glucose (R00801, EC 3.2.1.20, 3.2.1.26). Catalysed by alpha-glucosidase: Lp16_0157, Lp16_2759; beta-fructofuranosidase: Lp16_0171.
  Enzyme N6-(dihydrolipoyl)lysine + NAD+ <=> Enzyme N6-(lipoyl)lysine + NADH + H+ (R07618, EC 1.8.1.4). Catalysed by dihydrolipoyl dehydrogenase: Lp16_1680.
  Sinigrin-6-phosphate + H2O <=> Allyl isothiocyanate + Sulfate + D-Glucose 6-phosphate (R13792, EC 3.2.1.86). Catalysed by 6-phospho-beta-glucosidase: Lp16_1074, Lp16_2190, Lp16_2191, Lp16_2378, Lp16_2472, Lp16_2748, Lp16_2751, Lp16_2752.

[Other genes on the map]
  Lp16_1246: fatty acid/phospholipid synthesis protein PlsX [K03621; EC 2.3.1.274]

[Modules complete in this genome]
  Cysteine biosynthesis, serine => cysteine (M00021)
  Tryptophan biosynthesis, chorismate => tryptophan (M00023)
  Riboflavin biosynthesis, plants and bacteria, GTP => riboflavin/FMN/FAD (M00125)
  C10-C20 isoprenoid biosynthesis, bacteria (M00364)
  Histidine biosynthesis, PRPP => histidine (M00026)
  Threonine biosynthesis, aspartate => homoserine => threonine (M00018)
  dTDP-L-Rha biosynthesis, Glc-1P => dTDP-L-Rha (M00793)
